AGORA 1.03 Pseudomonas stutzeri DSM 4166: Nucleotide salvage pathway
Organism: Pseudomonas stutzeri DSM 4166
4 reactions and 4 genes.

- Adenine + 5-Phospho-alpha-D-ribose 1-diphosphate => AMP + Diphosphate in the cytosol. Adenine Phosphoribosyltransferase (EC 2.4.2.7, 2.4.2.8), encoded by g.3863.peg.495.
- Guanine + 5-Phospho-alpha-D-ribose 1-diphosphate => GMP + Diphosphate in the cytosol. Guanine Phosphoribosyltransferase (EC 2.4.2.22, 2.4.2.7, 2.4.2.8), encoded by g.3863.peg.2613.
- Hypoxanthine + 5-Phospho-alpha-D-ribose 1-diphosphate => IMP + Diphosphate in the cytosol. Hypoxanthine Phosphoribosyltransferase (Hypoxanthine) (EC 2.4.2.8), encoded by g.3863.peg.2613.
- 5-Phospho-alpha-D-ribose 1-diphosphate + uracil => Diphosphate + UMP in the cytosol. uracil phosphoribosyltransferase (EC 2.4.2.9), encoded by g.3863.peg.3176 and (g.3863.peg.2496 or g.3863.peg.3176).